One subsystem of 1496.3136.PATRIC.KEGGprot.bhi (csbl/cdifficile_diet_interactions), a genome-scale metabolic model of an organism or community that the file does not name: 10 reactions and 5 genes.
The model file names no subsystems; reactions are grouped by the subsystem or pathway that their identifiers have in BiGG, VMH, KEGG or MetaCyc, so a group may be only a fragment of its pathway.
The model names genes by KEGG entries, such as pko:PKOR_19500. These are probably homologs, not this organism's own genes.

1. O-Phospho-4-hydroxy-L-threonine phospho-lyase (adding water), EC 4.2.3.1
   4-(Phosphonooxy)-threonine + H2O -> 4-Hydroxy-L-threonine + Phosphate  (cytosol)
   Genes: pko:PKOR_19500 or cdf:CD630_21180

2. Pyridoxine:oxygen oxidoreductase (deaminating), EC 1.1.3.12, 1.4.3.5
   Pyridoxol + O2 -> Pyridoxal + H2O2  (cytosol)
   Genes: metz:METMT2_0748

3. Rxnbwi-11.D, EC 2.7.1.35
   ATP + Pyridoxal <-> ADP + Pyridoxal phosphate + H+  (cytosol)
   Genes: cdf:CD630_13530

4. Pyridoxamine:oxygen oxidoreductase (deaminating), EC 1.4.3.5
   PM + H2O + O2 -> NH3 + H2O2 + Pyridoxal  (cytosol)
   Genes: metz:METMT2_0748

5. NAD-dependent threonine 4-phosphate dehydrogenase, EC 1.1.1.262
   NAD + 4-(Phosphonooxy)-threonine <-> 2-Amino-3-oxo-4-phosphonooxybutyrate + NADH + H+  (cytosol)
   Genes: rhj:HZY79_12550

6. rxn05116
   H+ + 2-Amino-3-oxo-4-phosphonooxybutyrate -> 3-Amino-2-oxopropyl phosphate + CO2  (cytosol)
   Genes: rhj:HZY79_12550

7. 2.7.1.35 (Plastidal), EC 2.7.1.-
   ATP + Pyridoxol <-> ADP + H+ + Pyridoxine phosphate  (cytosol)
   Genes: cdf:CD630_13530

8. 1.4.3.5 (Plastidal)
   Pyridoxine phosphate + O2 -> Pyridoxal phosphate + H2O2  (cytosol)
   Genes: metz:METMT2_0748

9. 2.7.1.35 (Plastidal)
   ATP + PM <-> ADP + H+ + Pyridoxamine phosphate  (cytosol)
   Genes: cdf:CD630_13530

10. 1.4.3.5 (Plastidal)
   Pyridoxamine phosphate + H2O + O2 -> NH3 + Pyridoxal phosphate + H2O2  (cytosol)
   Genes: metz:METMT2_0748

Genes: pko:PKOR_19500, cdf:CD630_21180, metz:METMT2_0748, rhj:HZY79_12550, cdf:CD630_13530

Subsystem: Vitamin B6 metabolism